One subsystem of Rhodosporidium toruloides-GEM_v1.3.0 (SysBioChalmers/MESBcourse), a genome-scale metabolic model of Rhodotorula toruloides NP11: 4 reactions and 1 gene.
The model file names no subsystems; reactions are grouped by the subsystem or pathway that their identifiers have in BiGG, VMH, KEGG or MetaCyc, so a group may be only a fragment of its pathway.

- 0.0317327 prot_M7XII3 + ATP + TRX1 → dATP + H2O + TRX1 disulphide in the cytoplasm. ribonucleoside-triphosphate reductase (ATP), encoded by RHTO_03771. Included by getModelFromHomology
- 0.0267144 prot_M7XII3 + CTP + TRX1 → dCTP + H2O + TRX1 disulphide in the cytoplasm. ribonucleoside-triphosphate reductase (CTP), encoded by RHTO_03771. Included by getModelFromHomology
- 0.0425491 prot_M7XII3 + GTP + TRX1 → dGTP + H2O + TRX1 disulphide in the cytoplasm. ribonucleoside-triphosphate reductase (GTP), encoded by RHTO_03771. Included by getModelFromHomology
- 0.038467 prot_M7XII3 + UTP + TRX1 → dUTP + H2O + TRX1 disulphide in the cytoplasm. ribonucleoside-triphosphate reductase (UTP), encoded by RHTO_03771. Included by getModelFromHomology

Subsystem: Nucleotide Salvage Pathway